One subsystem of SRR22360839_bin.5 (ParkinsonLab/Chicken_microbiome), a genome-scale metabolic model of an organism or community that the file does not name: 8 reactions and 6 genes.

- Phosphoenolpyruvate + UDP-N-acetylglucosamine -> Phosphate + UDP-N-acetylglucosamine enolpyruvate in the cytosol. Phosphoenolpyruvate:UDP-N-acetyl-D-glucosamine 1-carboxyvinyl-transferase (EC 2.5.1.7), encoded by k141_76193_5497_6735. KEGG R00660; MetaNetX MNXR105032.
- H+ + NADH + UDP-N-acetylglucosamine enolpyruvate -> NAD + UDP-MurNAc in the cytosol. UDP-N-acetylmuramate:NADP+ oxidoreductase (EC 1.3.1.98, 1.1.1.158), encoded by k141_86584_6138_6995. MetaNetX MNXR108012.
- H+ + NADPH + UDP-N-acetylglucosamine enolpyruvate -> NADP + UDP-MurNAc in the cytosol. UDP-N-acetylmuramate:NADP+ oxidoreductase (EC 1.3.1.98, 1.1.1.158), encoded by k141_86584_6138_6995. MetaNetX MNXR105041.
- ATP + 2 D-Alanine -> H+ + ADP + Phosphate + Ala-Ala in the cytosol. D-AlanineD-Alanine ligase (ADP-forming) (EC 6.3.2.4), encoded by k141_86356_5680_4910. KEGG R01150; MetaNetX MNXR95678.
- ATP + Ala-Ala + UDP-N-acetylmuramoyl-L-alanyl-D-glutamyl-L-lysine -> H+ + ADP + Phosphate + UDP-N-acetylmuramoyl-L-alanyl-D-glutamyl-L-lysyl-D-alanyl-D-alanine in the cytosol. UDP-N-acetylmuramoyl-L-alanyl-D-glutamyl-L-lysine:alanyl-D-alanine ligase (ADP-forming) (EC 6.3.2.10), encoded by k141_27938_407_1684.
- ATP + Ala-Ala + UDP-N-acetylmuramoyl-L-alanyl-D-gamma-glutamyl-meso-2-6-diaminopimelate -> H+ + ADP + Phosphate + UDP-N-acetylmuramoyl-L-alanyl-D-glutamyl-6-carboxy-L-lysyl-D-alanyl- D-alanine in the cytosol. UDP-N-acetylmuramoyl-L-alanyl-D-glutamyl-meso-2,6-diaminoheptanedioate:D-alanyl-D-alanine ligase(ADP-forming) (EC 6.3.2.10), encoded by k141_27938_407_1684. KEGG R04617; MetaNetX MNXR109004.
- ATP + D-Glutamate + UDP-N-acetylmuramoyl-L-alanine -> H+ + ADP + Phosphate + UDP-N-acetylmuramoyl-L-alanyl-D-glutamate in the cytosol. UDP-N-acetylmuramoyl-L-alanine:D-glutamate ligase(ADP-forming) (EC 6.3.2.9), encoded by k141_132839_3287_1947. KEGG R02783; MetaNetX MNXR105038.
- ATP + UDP-N-acetylmuramoyl-L-alanyl-D-glutamate + meso-2,6-Diaminopimelate -> H+ + ADP + Phosphate + UDP-N-acetylmuramoyl-L-alanyl-D-gamma-glutamyl-meso-2-6-diaminopimelate in the cytosol. UDP-N-acetylmuramoyl-L-alanyl-D-glutamate:(L)-meso-2,6-diaminoheptanedioate gamma-ligase (ADP-forming) (EC 6.3.2.13), encoded by k141_47069_3154_4509. KEGG R02788; MetaNetX MNXR107722.

Genes: k141_76193_5497_6735, k141_86356_5680_4910, k141_132839_3287_1947, k141_47069_3154_4509, k141_86584_6138_6995, k141_27938_407_1684

Subsystem: UDP-N-acetylmuramoyl-pentapeptide biosynthesis I (meso-diaminopimelate containing)